Glycolysis / Gluconeogenesis in an organism or community that the file does not name
Subsystem of Lactobacillus_SEED_model (SizheQiu/MetaStLbCom), a genome-scale metabolic model of an organism or community that the file does not name. It holds 18 reactions and 21 genes.
The model file names no subsystems; reactions are grouped by the subsystem or pathway that their identifiers have in BiGG, VMH, KEGG or MetaCyc, so a group may be only a fragment of its pathway.

1. ATP oxaloacetate carboxy lyase transphosphorylatingphosphoenolpyruvate forming (rxn00247_c0), EC 4.1.1.49
   ATP + Oxaloacetate => ADP + CO2 + Phosphoenolpyruvate  (cytosol_0)
   Genes: s1_NODE_1_length_413400_cov_11.140718_2 or s1_NODE_1_length_413400_cov_11.140718_1

2. ITP oxaloacetate carboxy lyase adding ITP phosphoenolpyruvate forming (rxn00519_c0), EC 4.1.1.32
   Oxaloacetate + ITP <=> CO2 + Phosphoenolpyruvate + IDP  (cytosol_0)
   Genes: s1_NODE_6_length_102913_cov_9.382619_96

3. ATP pyruvate 2 O phosphotransferase (rxn00148_c0), EC 2.7.1.40
   ATP + Pyruvate <=> ADP + Phosphoenolpyruvate + H+  (cytosol_0)
   Genes: s1_NODE_6_length_102913_cov_9.382619_72

4. 2 phospho D glycerate hydro lyase phosphoenolpyruvate forming (rxn00459_c0), EC 4.2.1.11
   2-Phospho-D-glycerate <=> H2O + Phosphoenolpyruvate  (cytosol_0)
   Genes: s1_NODE_8_length_62142_cov_9.825473_27

5. Salicin 6-phosphate glucohydrolase (rxn03482_c0), EC 3.2.1.86
   H2O + Salicin-6P => beta-D-Glucose 6-phosphate + Saligenin  (cytosol_0)
   Genes: (s1_NODE_2_length_151384_cov_13.408719_130 or s1_NODE_23_length_14846_cov_9.088767_15) or (s1_NODE_2_length_151384_cov_13.408719_130 or s1_NODE_23_length_14846_cov_9.088767_15)

6. beta-D-Glucose 6-phosphate ketol-isomerase (rxn02380_c0), EC 5.3.1.9
   beta-D-Glucose 6-phosphate <=> D-fructose-6-phosphate  (cytosol_0)
   Genes: s1_NODE_1_length_413400_cov_11.140718_105

7. ATP beta D glucose 6 phosphotransferase (rxn01169_c0), EC 2.7.1.1, 2.7.1.2
   ATP + beta-D-Glucose <=> ADP + H+ + beta-D-Glucose 6-phosphate  (cytosol_0)
   Genes: s1_NODE_14_length_36368_cov_14.889115_15

8. alpha-D-Glucose 6-phosphate ketol-isomerase (rxn01977_c0), EC 5.1.3.15, 5.3.1.9
   D-glucose-6-phosphate <=> beta-D-Glucose 6-phosphate  (cytosol_0)
   Genes: s1_NODE_1_length_413400_cov_11.140718_105

9. D-Glyceraldehyde-3-phosphate:NAD+ oxidoreductase(phosphorylating) (rxn00781_c0), EC 1.2.1.12, 1.2.1.59
   NAD + Phosphate + Glyceraldehyde3-phosphate <=> NADH + H+ + 1,3-Bisphospho-D-glycerate  (cytosol_0)
   Genes: s1_NODE_1_length_413400_cov_11.140718_161

10. ATP:3-phospho-D-glycerate 1-phosphotransferase (rxn01100_c0), EC 2.7.2.3
   ATP + 3-Phosphoglycerate <=> ADP + 1,3-Bisphospho-D-glycerate  (cytosol_0)
   Genes: s1_NODE_1_length_413400_cov_11.140718_160

11. 3 phospho D glycerate 1 2 phosphomutase (rxn01216_c0), EC 5.4.2.1, 5.4.2.4
   H+ + 1,3-Bisphospho-D-glycerate <=> DPG  (cytosol_0)
   Genes: s1_NODE_12_length_38819_cov_12.738759_36

12. GTP oxaloacetate carboxy lyase adding GTPphosphoenolpyruvate forming (rxn00305_c0), EC 4.1.1.32
   Oxaloacetate + GTP => CO2 + GDP + Phosphoenolpyruvate  (cytosol_0)
   Genes: s1_NODE_6_length_102913_cov_9.382619_96

13. (S)-Lactate:NAD+ oxidoreductase (rxn00499_c0), EC 1.1.1.27
   NAD + L-Lactate <=> NADH + Pyruvate + H+  (cytosol_0)
   Genes: (s1_NODE_29_length_8453_cov_15.134074_4 or s1_NODE_14_length_36368_cov_14.889115_16) or (s1_NODE_14_length_36368_cov_14.889115_16 or s1_NODE_29_length_8453_cov_15.134074_4)

14. D glyceraldehyde 3 phosphate aldose ketose isomerase (rxn00747_c0), EC 5.3.1.1
   Glyceraldehyde3-phosphate <=> Glycerone-phosphate  (cytosol_0)
   Genes: s1_NODE_1_length_413400_cov_11.140718_159

15. Arbutin 6-phosphate glucohydrolase (rxn03481_c0), EC 3.2.1.86
   H2O + Arbutin-6P => Quinol + beta-D-Glucose 6-phosphate  (cytosol_0)
   Genes: (s1_NODE_23_length_14846_cov_9.088767_15 or s1_NODE_2_length_151384_cov_13.408719_130) or (s1_NODE_23_length_14846_cov_9.088767_15 or s1_NODE_2_length_151384_cov_13.408719_130)

16. 2-Phospho-D-glycerate 2,3-phosphomutase (rxn01106_c0), EC 5.4.2.1, 5.4.2.11, 5.4.2.12
   2-Phospho-D-glycerate <=> 3-Phosphoglycerate  (cytosol_0)
   Genes: s1_NODE_2_length_151384_cov_13.408719_75 or s1_NODE_13_length_36683_cov_13.580779_12 or s1_NODE_12_length_38819_cov_12.738759_10

17. Ethanol:NAD+ oxidoreductase (rxn00543_c0), EC 1.1.1.1, 1.1.1.71
   NAD + Ethanol <=> NADH + H+ + Acetaldehyde  (cytosol_0)
   Genes: (s1_NODE_6_length_102913_cov_9.382619_2 or s1_NODE_6_length_102913_cov_9.382619_3 or s1_NODE_5_length_105080_cov_11.916031_107) or (s1_NODE_6_length_102913_cov_9.382619_2 or s1_NODE_5_length_105080_cov_11.916031_107 or s1_NODE_6_length_102913_cov_9.382619_3)

18. alpha-D-Glucose 1-phosphate 1,6-phosphomutase (rxn00704_c0), EC 5.4.2.2, 5.4.2.5
   D-glucose-6-phosphate => Glucose-1-phosphate  (cytosol_0)
   Genes: unknown gene

Genes: s1_NODE_1_length_413400_cov_11.140718_2, s1_NODE_1_length_413400_cov_11.140718_1, s1_NODE_6_length_102913_cov_9.382619_96, s1_NODE_6_length_102913_cov_9.382619_72, s1_NODE_2_length_151384_cov_13.408719_130, s1_NODE_23_length_14846_cov_9.088767_15, s1_NODE_1_length_413400_cov_11.140718_161, s1_NODE_1_length_413400_cov_11.140718_105, s1_NODE_29_length_8453_cov_15.134074_4, s1_NODE_14_length_36368_cov_14.889115_16, s1_NODE_1_length_413400_cov_11.140718_159, s1_NODE_14_length_36368_cov_14.889115_15, s1_NODE_1_length_413400_cov_11.140718_160, s1_NODE_2_length_151384_cov_13.408719_75, s1_NODE_13_length_36683_cov_13.580779_12, s1_NODE_12_length_38819_cov_12.738759_10, s1_NODE_6_length_102913_cov_9.382619_2, s1_NODE_6_length_102913_cov_9.382619_3, s1_NODE_5_length_105080_cov_11.916031_107, s1_NODE_8_length_62142_cov_9.825473_27, s1_NODE_12_length_38819_cov_12.738759_36